# Microbial metabolism in diverse environments - Providencia huaxiensis (part 1 of 2)
KEGG pathway prq01120
Organism: Providencia huaxiensis (Prokaryotes > Bacteria > Enterobacteria > Providencia)
Projected from a reference pathway through KEGG orthologs, so not all of it need apply to this organism.
Class: Pathway map

## Pentose phosphate pathway (Pentose phosphate cycle) (module M00004, complete in this genome)
Step 1: beta-D-Glucose 6-phosphate <=> D-Glucono-1,5-lactone 6-phosphate. beta-D-Glucose 6-phosphate + NADP+ <=> D-Glucono-1,5-lactone 6-phosphate + NADPH + H+ (R02736, EC 1.1.1.363, 1.1.1.49). Catalysed by glucose-6-phosphate 1-dehydrogenase: zwf (CYG50_06320). Alternatively: beta-D-Glucose 6-phosphate + NAD+ <=> D-Glucono-1,5-lactone 6-phosphate + NADH + H+ (R10907, EC 1.1.1.363). Catalysed by glucose-6-phosphate 1-dehydrogenase: zwf.
Step 2: D-Glucono-1,5-lactone 6-phosphate <=> 6-Phospho-D-gluconate. D-Glucono-1,5-lactone 6-phosphate + H2O <=> 6-Phospho-D-gluconate (R02035, EC 3.1.1.31). Catalysed by 6-phosphogluconolactonase: CYG50_10135.
Step 3: 6-Phospho-D-gluconate <=> D-Ribulose 5-phosphate. 6-Phospho-D-gluconate + NADP+ <=> D-Ribulose 5-phosphate + CO2 + NADPH + H+ (R01528, EC 1.1.1.44). Catalysed by 6-phosphogluconate dehydrogenase: gndA (CYG50_09830). Alternatively: 6-Phospho-D-gluconate + NAD+ <=> D-Ribulose 5-phosphate + CO2 + NADH + H+ (R10221, EC 1.1.1.343). Catalysed by 6-phosphogluconate dehydrogenase: gndA.
Step 4: D-Ribulose 5-phosphate <=> D-Xylulose 5-phosphate (R01529, EC 5.1.3.1). Catalysed by ribulose-phosphate 3-epimerase: CYG50_15705.
Step 5: From the product of step 3: D-Ribulose 5-phosphate <=> D-Ribose 5-phosphate. D-Ribose 5-phosphate <=> D-Ribulose 5-phosphate (R01056, EC 5.3.1.6). Catalysed by ribose 5-phosphate isomerase A: rpiA (CYG50_22760); ribose 5-phosphate isomerase B: rpiB (CYG50_08040).
Step 6: D-Ribose 5-phosphate + D-Xylulose 5-phosphate <=> Sedoheptulose 7-phosphate + D-Glyceraldehyde 3-phosphate. Sedoheptulose 7-phosphate + D-Glyceraldehyde 3-phosphate <=> D-Ribose 5-phosphate + D-Xylulose 5-phosphate (R01641, EC 2.2.1.1). Catalysed by transketolase: tkt (CYG50_08045), tkt (CYG50_11700).
Step 7: Sedoheptulose 7-phosphate + D-Glyceraldehyde 3-phosphate <=> D-Erythrose 4-phosphate + D-Fructose 6-phosphate (R08575, EC 2.2.1.2). Catalysed by transaldolase: tal (CYG50_12305).
Step 8: D-Erythrose 4-phosphate + D-Xylulose 5-phosphate <=> D-Fructose 6-phosphate + D-Glyceraldehyde 3-phosphate. D-Fructose 6-phosphate + D-Glyceraldehyde 3-phosphate <=> D-Erythrose 4-phosphate + D-Xylulose 5-phosphate (R01067, EC 2.2.1.1). Catalysed by transketolase: tkt.
Step 9: D-Fructose 6-phosphate <=> alpha-D-Glucose 6-phosphate. alpha-D-Glucose 6-phosphate <=> D-Fructose 6-phosphate (R13199, EC 5.3.1.9). Catalysed by glucose-6-phosphate isomerase: CYG50_13950.
Step 10: alpha-D-Glucose 6-phosphate <=> beta-D-Glucose 6-phosphate (R02739, EC 5.1.3.15, 5.3.1.9). Catalysed by glucose-6-phosphate 1-epimerase: CYG50_04650; glucose-6-phosphate isomerase: CYG50_13950.

## Phenylacetate degradation, phenylaxetate => acetyl-CoA/succinyl-CoA (module M00878, complete in this genome)
Step 1: Phenylacetic acid <=> Phenylacetyl-CoA. ATP + Phenylacetic acid + CoA <=> AMP + Diphosphate + Phenylacetyl-CoA (R02539, EC 6.2.1.30). Catalysed by phenylacetate-CoA ligase: paaF (CYG50_15080).
Step 2: Phenylacetyl-CoA <=> 2-(1,2-Epoxy-1,2-dihydrophenyl)acetyl-CoA. Phenylacetyl-CoA + Oxygen + NADPH + H+ <=> 2-(1,2-Epoxy-1,2-dihydrophenyl)acetyl-CoA + H2O + NADP+ (R09838, EC 1.14.13.149). Catalysed by ring-1,2-phenylacetyl-CoA epoxidase subunit PaaA: paaA (CYG50_15030); ring-1,2-phenylacetyl-CoA epoxidase subunit PaaB: CYG50_15035; ring-1,2-phenylacetyl-CoA epoxidase subunit PaaC: paaC (CYG50_15040); ring-1,2-phenylacetyl-CoA epoxidase subunit PaaD: paaJ (CYG50_15045); ring-1,2-phenylacetyl-CoA epoxidase subunit PaaE: paaK (CYG50_15050).
Step 3: 2-(1,2-Epoxy-1,2-dihydrophenyl)acetyl-CoA <=> 2-Oxepin-2(3H)-ylideneacetyl-CoA (R09837, EC 5.3.3.18). Catalysed by 2-(1,2-epoxy-1,2-dihydrophenyl)acetyl-CoA isomerase: CYG50_15060.
Step 4: 2-Oxepin-2(3H)-ylideneacetyl-CoA <=> 3-Oxo-5,6-dehydrosuberyl-CoA semialdehyde. 2-Oxepin-2(3H)-ylideneacetyl-CoA + H2O <=> 3-Oxo-5,6-dehydrosuberyl-CoA semialdehyde (R09836, EC 3.3.2.12). Catalysed by oxepin-CoA hydrolase / 3-oxo-5,6-dehydrosuberyl-CoA semialdehyde dehydrogenase: paaZ (CYG50_15025).
Step 5: 3-Oxo-5,6-dehydrosuberyl-CoA semialdehyde <=> 3-Oxo-5,6-dehydrosuberyl-CoA. 3-Oxo-5,6-dehydrosuberyl-CoA semialdehyde + NADP+ + H2O <=> 3-Oxo-5,6-dehydrosuberyl-CoA + NADPH + H+ (R09820, EC 1.2.1.91). Catalysed by oxepin-CoA hydrolase / 3-oxo-5,6-dehydrosuberyl-CoA semialdehyde dehydrogenase: paaZ.
Step 6: 3-Oxo-5,6-dehydrosuberyl-CoA <=> 5-Carboxy-2-pentenoyl-CoA. 3-Oxo-5,6-dehydrosuberyl-CoA + CoA <=> 5-Carboxy-2-pentenoyl-CoA + Acetyl-CoA (R09839, EC 2.3.1.223). Catalysed by 3-oxo-5,6-didehydrosuberyl-CoA/3-oxoadipyl-CoA thiolase: pcaF (CYG50_15075); 2-(1,2-epoxy-1,2-dihydrophenyl)acetyl-CoA isomerase: CYG50_15060.
Step 7: 5-Carboxy-2-pentenoyl-CoA <=> (3S)-3-Hydroxyadipyl-CoA. 5-Carboxy-2-pentenoyl-CoA + H2O <=> (3S)-3-Hydroxyadipyl-CoA (R06942, EC 4.2.1.17). Catalysed by enoyl-CoA hydratase: CYG50_15055; 3-hydroxyacyl-CoA dehydrogenase / enoyl-CoA hydratase / 3-hydroxybutyryl-CoA epimerase: fadJ (CYG50_02435); 3-hydroxyacyl-CoA dehydrogenase / enoyl-CoA hydratase / 3-hydroxybutyryl-CoA epimerase / enoyl-CoA isomerase: fadB (CYG50_13155).
Step 8: (3S)-3-Hydroxyadipyl-CoA <=> 3-Oxoadipyl-CoA. (3S)-3-Hydroxyadipyl-CoA + NAD+ <=> 3-Oxoadipyl-CoA + NADH + H+ (R06941, EC 1.1.1.157, 1.1.1.35). Catalysed by 3-hydroxybutyryl-CoA dehydrogenase: CYG50_15065; 3-hydroxyacyl-CoA dehydrogenase / enoyl-CoA hydratase / 3-hydroxybutyryl-CoA epimerase: fadJ; 3-hydroxyacyl-CoA dehydrogenase / enoyl-CoA hydratase / 3-hydroxybutyryl-CoA epimerase / enoyl-CoA isomerase: fadB.
Step 9: 3-Oxoadipyl-CoA <=> Succinyl-CoA. Succinyl-CoA + Acetyl-CoA <=> CoA + 3-Oxoadipyl-CoA (R00829, EC 2.3.1.16, 2.3.1.174). Catalysed by acetyl-CoA acyltransferase: fadI (CYG50_02430), fadA (CYG50_13160); 3-oxo-5,6-didehydrosuberyl-CoA/3-oxoadipyl-CoA thiolase: pcaF.

## Methylcitrate cycle (module M00982, complete in this genome)
Step 1: Oxaloacetate + Propanoyl-CoA <=> 2-Methylcitrate. 2-Methylcitrate + CoA <=> Propanoyl-CoA + Oxaloacetate + H2O (R00931, EC 2.3.3.5). Catalysed by 2-methylcitrate synthase: prpC (CYG50_01465).
Step 2: 2-Methylcitrate <=> 2-Methyl-trans-aconitate. Reaction R11263. No gene is listed for this step.
Step 3: 2-Methyl-trans-aconitate <=> (Z)-But-2-ene-1,2,3-tricarboxylate. Reaction R11264. No gene is listed for this step.
Alternative to steps 2-3: 2-Methylcitrate <=> (Z)-But-2-ene-1,2,3-tricarboxylate. 2-Methylcitrate <=> (Z)-But-2-ene-1,2,3-tricarboxylate + H2O (R04424, EC 4.2.1.79). Catalysed by 2-methylcitrate dehydratase: CYG50_01460.
Step 4: (Z)-But-2-ene-1,2,3-tricarboxylate <=> (2S,3R)-3-Hydroxybutane-1,2,3-tricarboxylate. (2S,3R)-3-Hydroxybutane-1,2,3-tricarboxylate <=> (Z)-But-2-ene-1,2,3-tricarboxylate + H2O (R04425, EC 4.2.1.99). Catalysed by aconitate hydratase 2 / 2-methylisocitrate dehydratase: acnB (CYG50_22725); aconitate hydratase A / 2-methylisocitrate dehydratase: acnA (CYG50_04930).
Step 5: (2S,3R)-3-Hydroxybutane-1,2,3-tricarboxylate <=> Succinate. (2S,3R)-3-Hydroxybutane-1,2,3-tricarboxylate <=> Pyruvate + Succinate (R00409, EC 4.1.3.30). Catalysed by isocitrate/methylisocitrate lyase: aceA (CYG50_14010); methylisocitrate lyase: prpB (CYG50_01470).
Step 6: Succinate <=> Fumarate. Quinone + Succinate <=> Hydroquinone + Fumarate (R02164, EC 1.3.5.1). Catalysed by succinate dehydrogenase flavoprotein subunit: sdhA (CYG50_10320); succinate dehydrogenase iron-sulfur subunit: CYG50_10315; succinate dehydrogenase cytochrome b subunit: sdhC (CYG50_10330); succinate dehydrogenase membrane anchor subunit: sdhD (CYG50_10325); succinate dehydrogenase flavoprotein subunit: frdA (CYG50_19475); succinate dehydrogenase iron-sulfur subunit: CYG50_19470; succinate dehydrogenase subunit C: frdC (CYG50_19465); succinate dehydrogenase subunit D: frdD (CYG50_19460).
Step 7: Fumarate <=> (S)-Malate. (S)-Malate <=> Fumarate + H2O (R01082, EC 4.2.1.2). Catalysed by fumarate hydratase, class I: CYG50_19205; fumarate hydratase, class II: fumC (CYG50_05060).
Step 8: (S)-Malate <=> Oxaloacetate. (S)-Malate + NAD+ <=> Oxaloacetate + NADH + H+ (R00342, EC 1.1.1.37). Catalysed by malate dehydrogenase: mdh (CYG50_18105). Alternatively: (S)-Malate + Quinone <=> Oxaloacetate + Hydroquinone (R00361, EC 1.1.5.4). Catalysed by malate dehydrogenase (quinone): mqo (CYG50_18015).

## Homoprotocatechuate degradation, homoprotocatechuate => 2-oxohept-3-enedioate (module M00533, complete in this genome)
Step 1: 3,4-Dihydroxyphenylacetate <=> 2-Hydroxy-5-carboxymethylmuconate semialdehyde. 3,4-Dihydroxyphenylacetate + Oxygen <=> 2-Hydroxy-5-carboxymethylmuconate semialdehyde (R03303, EC 1.13.11.15). Catalysed by 3,4-dihydroxyphenylacetate 2,3-dioxygenase: hpaD (CYG50_11480).
Step 2: 2-Hydroxy-5-carboxymethylmuconate semialdehyde <=> 5-Carboxymethyl-2-hydroxymuconate. 2-Hydroxy-5-carboxymethylmuconate semialdehyde + NAD+ + H2O <=> 5-Carboxymethyl-2-hydroxymuconate + NADH + H+ (R04418, EC 1.2.1.60). Catalysed by 5-carboxymethyl-2-hydroxymuconic-semialdehyde dehydrogenase: hpaE (CYG50_11475).
Step 3: 5-Carboxymethyl-2-hydroxymuconate <=> 5-Carboxy-2-oxohept-3-enedioate (R04379, EC 5.3.3.10). Catalysed by 5-carboxymethyl-2-hydroxymuconate isomerase: CYG50_11485.
Step 4: 5-Carboxy-2-oxohept-3-enedioate <=> 2-Hydroxyhepta-2,4-dienedioate. 5-Carboxy-2-oxohept-3-enedioate <=> 2-Hydroxyhepta-2,4-dienedioate + CO2 (R04380, EC 4.1.1.68). Catalysed by 5-oxopent-3-ene-1,2,5-tricarboxylate decarboxylase / 2-hydroxyhepta-2,4-diene-1,7-dioate isomerase: CYG50_11465, CYG50_11470.
Step 5: 2-Hydroxyhepta-2,4-dienedioate <=> 2-Oxohept-3-enedioate. 2-Oxohept-3-enedioate <=> 2-Hydroxyhepta-2,4-dienedioate (R04134, EC 5.3.3.-). Catalysed by 5-oxopent-3-ene-1,2,5-tricarboxylate decarboxylase / 2-hydroxyhepta-2,4-diene-1,7-dioate isomerase: CYG50_11465, CYG50_11470.

## Ascorbate degradation, ascorbate => D-xylulose-5P (module M00550, complete in this genome)
Step 1: Ascorbate <=> L-Ascorbate 6-phosphate. Protein N(pi)-phospho-L-histidine + Ascorbate <=> Protein histidine + L-Ascorbate 6-phosphate (R07671, EC 2.7.1.194). Catalysed by ascorbate PTS system EIIA or EIIAB component: CYG50_01895, CYG50_08100; ascorbate PTS system EIIB component: CYG50_01900, CYG50_08105; ascorbate PTS system EIIC component: CYG50_08110.
Step 2: L-Ascorbate 6-phosphate <=> 3-Dehydro-L-gulonate 6-phosphate. L-Ascorbate 6-phosphate + H2O <=> 3-Dehydro-L-gulonate 6-phosphate (R07677, EC 3.1.1.-). Catalysed by L-ascorbate 6-phosphate lactonase: ulaG (CYG50_01910).
Step 3: 3-Dehydro-L-gulonate 6-phosphate <=> L-Xylulose 5-phosphate. 3-Dehydro-L-gulonate 6-phosphate + H+ <=> L-Xylulose 5-phosphate + CO2 (R07125, EC 4.1.1.85). Catalysed by 3-dehydro-L-gulonate-6-phosphate decarboxylase: CYG50_01885.
Step 4: L-Xylulose 5-phosphate <=> L-Ribulose 5-phosphate. L-Ribulose 5-phosphate <=> L-Xylulose 5-phosphate (R03244, EC 5.1.3.22). Catalysed by L-ribulose-5-phosphate 3-epimerase: CYG50_19035.
Step 5: L-Ribulose 5-phosphate <=> D-Xylulose 5-phosphate (R05850, EC 5.1.3.4). Catalysed by L-ribulose-5-phosphate 4-epimerase: araD (CYG50_19065).

## Entner-Doudoroff pathway, glucose-6P => glyceraldehyde-3P + pyruvate (module M00008, complete in this genome)
Step 1: beta-D-Glucose 6-phosphate <=> D-Glucono-1,5-lactone 6-phosphate. Reaction R02736 (zwf), as in step 1 of module M00004.
Step 2: D-Glucono-1,5-lactone 6-phosphate <=> 6-Phospho-D-gluconate. Reaction R02035 (CYG50_10135), as in step 2 of module M00004.
Step 3: 6-Phospho-D-gluconate <=> 2-Dehydro-3-deoxy-6-phospho-D-gluconate. 6-Phospho-D-gluconate <=> 2-Dehydro-3-deoxy-6-phospho-D-gluconate + H2O (R02036, EC 4.2.1.12). Catalysed by phosphogluconate dehydratase: CYG50_13995.
Step 4: 2-Dehydro-3-deoxy-6-phospho-D-gluconate <=> D-Glyceraldehyde 3-phosphate + Pyruvate (R05605, EC 4.1.2.14). Catalysed by 2-dehydro-3-deoxyphosphogluconate aldolase / (4S)-4-hydroxy-2-oxoglutarate aldolase: CYG50_08435, CYG50_14000.

## Assimilatory sulfate reduction, sulfate => H2S (module M00176, complete in this genome)
Step 1: Sulfate <=> Adenylyl sulfate. ATP + Sulfate <=> Diphosphate + Adenylyl sulfate (R00529, EC 2.7.7.4). Catalysed by sulfate adenylyltransferase subunit 1: cysN (CYG50_21020); sulfate adenylyltransferase subunit 2: cysD (CYG50_21015).
Step 2: Adenylyl sulfate <=> 3'-Phosphoadenylyl sulfate. ATP + Adenylyl sulfate <=> ADP + 3'-Phosphoadenylyl sulfate (R00509, EC 2.7.1.25). Catalysed by adenylylsulfate kinase: cysC (CYG50_21025).
Step 3: 3'-Phosphoadenylyl sulfate <=> Sulfite. Thioredoxin + 3'-Phosphoadenylyl sulfate <=> Thioredoxin disulfide + Sulfite + Adenosine 3',5'-bisphosphate (R02021, EC 1.8.4.8). Catalysed by phosphoadenosine phosphosulfate reductase: cysH (CYG50_21005).
Step 4: Sulfite <=> Hydrogen sulfide. Hydrogen sulfide + 3 NADP+ + 3 H2O <=> Sulfite + 3 NADPH + 3 H+ (R00858, EC 1.8.1.2). Catalysed by sulfite reductase (NADPH) flavoprotein alpha-component: cysJ (CYG50_20995); sulfite reductase (NADPH) hemoprotein beta-component: cysI (CYG50_21000).

## Phosphate acetyltransferase-acetate kinase pathway, acetyl-CoA => acetate (module M00579, complete in this genome)
Step 1: Acetyl-CoA <=> Acetyl phosphate. Acetyl-CoA + Orthophosphate <=> CoA + Acetyl phosphate (R00230, EC 2.3.1.8). Catalysed by phosphate acetyltransferase: CYG50_02650; putative phosphotransacetylase: CYG50_19300.
Step 2: Acetyl phosphate <=> Acetate. ATP + Acetate <=> ADP + Acetyl phosphate (R00315, EC 2.7.2.1). Catalysed by acetate kinase: CYG50_02655.

## Reductive pentose phosphate cycle (Calvin cycle) (module M00165, partly present)
Step 1: CO2 + D-Ribulose 1,5-bisphosphate <=> 3-Phospho-D-glycerate. Reaction R00024. No gene is listed for this step.
Step 2: 3-Phospho-D-glycerate <=> 3-Phospho-D-glyceroyl phosphate. ATP + 3-Phospho-D-glycerate <=> ADP + 3-Phospho-D-glyceroyl phosphate (R01512, EC 2.7.2.3). Catalysed by phosphoglycerate kinase: CYG50_11680.
Step 3: 3-Phospho-D-glyceroyl phosphate <=> D-Glyceraldehyde 3-phosphate. D-Glyceraldehyde 3-phosphate + Orthophosphate + NAD+ <=> 3-Phospho-D-glyceroyl phosphate + NADH + H+ (R01061, EC 1.2.1.12). Catalysed by glyceraldehyde 3-phosphate dehydrogenase (phosphorylating): gapA (CYG50_04655).
Step 4: D-Glyceraldehyde 3-phosphate <=> Glycerone phosphate (R01015, EC 5.3.1.1). Catalysed by triosephosphate isomerase (TIM): tpiA (CYG50_17030).
Step 5: D-Glyceraldehyde 3-phosphate + Glycerone phosphate <=> D-Fructose 1,6-bisphosphate. D-Fructose 1,6-bisphosphate <=> Glycerone phosphate + D-Glyceraldehyde 3-phosphate (R01068, EC 4.1.2.13). Catalysed by fructose-bisphosphate aldolase, class II: fbaA (CYG50_11675).
Step 6: D-Fructose 1,6-bisphosphate <=> D-Fructose 6-phosphate. D-Fructose 1,6-bisphosphate + H2O <=> D-Fructose 6-phosphate + Orthophosphate (R00762, EC 3.1.3.11). Catalysed by fructose-1,6-bisphosphatase II: glpX (CYG50_08285); fructose-1,6-bisphosphatase I: CYG50_18085.
Step 7: D-Fructose 6-phosphate + D-Glyceraldehyde 3-phosphate <=> D-Erythrose 4-phosphate + D-Xylulose 5-phosphate. Reaction R01067 (tkt), as in step 8 of module M00004.
Step 8: D-Erythrose 4-phosphate + Glycerone phosphate <=> Sedoheptulose 1,7-bisphosphate. Sedoheptulose 1,7-bisphosphate <=> Glycerone phosphate + D-Erythrose 4-phosphate (R01829, EC 4.1.2.13). Catalysed by fructose-bisphosphate aldolase, class II: fbaA.
Step 9: From the product of step 7: D-Erythrose 4-phosphate + D-Fructose 6-phosphate <=> Sedoheptulose 7-phosphate + D-Glyceraldehyde 3-phosphate. Reaction R08575 (tal), as in step 7 of module M00004.
Step 10: From the product of step 8: Sedoheptulose 1,7-bisphosphate <=> Sedoheptulose 7-phosphate. Reaction R01845. No gene is listed for this step.
Step 11: Sedoheptulose 7-phosphate + D-Glyceraldehyde 3-phosphate <=> D-Ribose 5-phosphate + D-Xylulose 5-phosphate. Reaction R01641 (tkt), as in step 6 of module M00004.
Step 12: D-Ribose 5-phosphate <=> D-Ribulose 5-phosphate. Reaction R01056 (rpiA, rpiB), as in step 5 of module M00004.
Step 13: From the product of step 11: D-Xylulose 5-phosphate <=> D-Ribulose 5-phosphate. Reaction R01529 (CYG50_15705), as in step 4 of module M00004.
Step 14: D-Ribulose 5-phosphate <=> D-Ribulose 1,5-bisphosphate. ATP + D-Ribulose 5-phosphate <=> ADP + D-Ribulose 1,5-bisphosphate (R01523, EC 2.7.1.19). Catalysed by phosphoribulokinase: CYG50_14445.

## Reductive citrate cycle (Arnon-Buchanan cycle) (module M00173, partly present)
Step 1: Acetyl-CoA <=> Pyruvate. Reaction R01196 or R10866. No gene is listed for this step.
Step 2: Pyruvate <=> Phosphoenolpyruvate. ATP + Pyruvate + H2O <=> AMP + Phosphoenolpyruvate + Orthophosphate (R00199, EC 2.7.9.2). Catalysed by pyruvate, water dikinase: ppsA (CYG50_07490).
Step 3: Phosphoenolpyruvate <=> Oxaloacetate. Orthophosphate + Oxaloacetate <=> H2O + Phosphoenolpyruvate + CO2 (R00345, EC 4.1.1.31). Catalysed by phosphoenolpyruvate carboxylase: CYG50_17150.
Step 4: Oxaloacetate <=> (S)-Malate. Reaction R00342 (mdh), as in step 8 of module M00982.
Step 5: (S)-Malate <=> Fumarate. Reaction R01082 (CYG50_19205, fumC), as in step 7 of module M00982.
Step 6: Fumarate <=> Succinate. Reaction R02164 (sdhA, CYG50_10315, sdhC, sdhD, frdA, CYG50_19470, frdC, frdD), as in step 6 of module M00982.
Step 7: Succinate <=> Succinyl-CoA. ATP + Succinate + CoA <=> ADP + Orthophosphate + Succinyl-CoA (R00405, EC 6.2.1.5). Catalysed by succinyl-CoA synthetase alpha subunit: sucD (CYG50_10295); succinyl-CoA synthetase beta subunit: sucC (CYG50_10300).
Step 8: Succinyl-CoA <=> 2-Oxoglutarate. Reaction R01197. No gene is listed for this step.
Step 9: 2-Oxoglutarate <=> Isocitrate. Isocitrate + NADP+ <=> 2-Oxoglutarate + CO2 + NADPH + H+ (R00267, EC 1.1.1.42). Catalysed by isocitrate dehydrogenase: CYG50_03400.
Step 10: Isocitrate <=> cis-Aconitate. Isocitrate <=> cis-Aconitate + H2O (R01900, EC 4.2.1.3). Catalysed by aconitate hydratase: acnA; aconitate hydratase 2 / 2-methylisocitrate dehydratase: acnB.
Step 11: cis-Aconitate <=> Citrate. Citrate <=> cis-Aconitate + H2O (R01325, EC 4.2.1.3). Catalysed by aconitate hydratase: acnA; aconitate hydratase 2 / 2-methylisocitrate dehydratase: acnB.
Step 12: Citrate <=> (3S)-Citryl-CoA. Reaction R01322. No gene is listed for this step.
Step 13: (3S)-Citryl-CoA <=> Oxaloacetate + Acetyl-CoA. Reaction R00354. No gene is listed for this step.

## Galacturonate degradation, bacteria, galacturonate => pyruvate + glyceraldehyde-3P (module M00631, partly present)
Step 1: D-Galacturonate <=> D-Tagaturonate. Reaction R01983. No gene is listed for this step.
Step 2: D-Tagaturonate <=> D-Altronate. D-Altronate + NAD+ <=> D-Tagaturonate + NADH + H+ (R02555, EC 1.1.1.58). Catalysed by tagaturonate reductase: CYG50_02025.
Step 3: D-Altronate <=> 2-Dehydro-3-deoxy-D-gluconate. D-Altronate <=> 2-Dehydro-3-deoxy-D-gluconate + H2O (R01540, EC 4.2.1.7). Catalysed by altronate hydrolase: CYG50_09500, CYG50_19100.
Step 4: 2-Dehydro-3-deoxy-D-gluconate <=> 2-Dehydro-3-deoxy-6-phospho-D-gluconate. ATP + 2-Dehydro-3-deoxy-D-gluconate <=> ADP + 2-Dehydro-3-deoxy-6-phospho-D-gluconate (R01541, EC 2.7.1.45). Catalysed by 2-dehydro-3-deoxygluconokinase: CYG50_08430, CYG50_19020.
Step 5: 2-Dehydro-3-deoxy-6-phospho-D-gluconate <=> Pyruvate + D-Glyceraldehyde 3-phosphate. Reaction R05605 (CYG50_08435, CYG50_14000), as in step 4 of module M00008.

## Dissimilatory nitrate reduction, nitrate => ammonia (module M00530, partly present)
Step 1: Nitrate => Nitrite. Nitrite + Acceptor + H2O <=> Nitrate + Reduced acceptor (R00798, EC 1.7.99.-). Catalysed by nitrate reductase / nitrite oxidoreductase, alpha subunit: CYG50_18835; nitrate reductase / nitrite oxidoreductase, beta subunit: narH (CYG50_18840); nitrate reductase gamma subunit: narI (CYG50_18850); nitrate reductase (cytochrome): napA (CYG50_22210); nitrate reductase (cytochrome), electron transfer subunit: napB (CYG50_22225). Alternatively: Nitrate + Hydroquinone <=> Nitrite + Quinone + H2O (R09497, EC 1.7.5.1). Catalysed by nitrate reductase / nitrite oxidoreductase, alpha subunit: CYG50_18835; nitrate reductase / nitrite oxidoreductase, beta subunit: narH; nitrate reductase gamma subunit: narI. Alternatively: 2 Ferrocytochrome + Nitrate <=> 2 Ferricytochrome + Nitrite + H2O (R03071, EC 1.9.6.1). Catalysed by nitrate reductase (cytochrome): napA.
Step 2: Nitrite <=> Ammonia. Ammonia + 2 H2O + 6 Ferricytochrome c <=> Nitrite + 6 Ferrocytochrome c + 6 H+ (R05712, EC 1.7.2.2). Catalysed by nitrite reductase (cytochrome c-552): nrfA (CYG50_22195).

## Further reactions
Acetyl-CoA <=> Malonyl-CoA. ATP + Acetyl-CoA + HCO3- <=> ADP + Orthophosphate + Malonyl-CoA (R00742, EC 6.4.1.2). Catalysed by acetyl-CoA carboxylase, biotin carboxylase subunit: accC (CYG50_19730); acetyl-CoA carboxylase carboxyl transferase subunit alpha: accA (CYG50_05645), accA (CYG50_20835); acetyl-CoA carboxylase carboxyl transferase subunit beta: accD (CYG50_02585); acetyl-CoA carboxylase biotin carboxyl carrier protein: accB (CYG50_22945); acetyl-CoA/propionyl-CoA/long-chain acyl-CoA carboxylase, biotin carboxylase, biotin carboxyl carrier protein: CYG50_02925.
3-Hydroxypropionyl-CoA <=> Propenoyl-CoA. 3-Hydroxypropionyl-CoA <=> Propenoyl-CoA + H2O (R03045, EC 4.2.1.17). Catalysed by enoyl-CoA hydratase: CYG50_15055; 3-hydroxyacyl-CoA dehydrogenase / enoyl-CoA hydratase / 3-hydroxybutyryl-CoA epimerase: fadJ; 3-hydroxyacyl-CoA dehydrogenase / enoyl-CoA hydratase / 3-hydroxybutyryl-CoA epimerase / enoyl-CoA isomerase: fadB.
Propenoyl-CoA <=> Propanoyl-CoA. Propanoyl-CoA + NADP+ <=> Propenoyl-CoA + NADPH + H+ (R00919, EC 1.3.1.-). Catalysed by acrylyl-CoA reductase (NADPH): CYG50_19740.
Propanoyl-CoA <=> (S)-Methylmalonyl-CoA. ATP + Propanoyl-CoA + HCO3- <=> ADP + Orthophosphate + (S)-Methylmalonyl-CoA (R01859, EC 6.4.1.3). Catalysed by acetyl-CoA/propionyl-CoA/long-chain acyl-CoA carboxylase, biotin carboxylase, biotin carboxyl carrier protein: CYG50_02925.
Crotonoyl-CoA <=> (S)-3-Hydroxybutanoyl-CoA. (S)-3-Hydroxybutanoyl-CoA <=> Crotonoyl-CoA + H2O (R03026, EC 4.2.1.17). Catalysed by enoyl-CoA hydratase: CYG50_15055; 3-hydroxyacyl-CoA dehydrogenase / enoyl-CoA hydratase / 3-hydroxybutyryl-CoA epimerase: fadJ; 3-hydroxyacyl-CoA dehydrogenase / enoyl-CoA hydratase / 3-hydroxybutyryl-CoA epimerase / enoyl-CoA isomerase: fadB.
(S)-3-Hydroxybutanoyl-CoA <=> Acetoacetyl-CoA. (S)-3-Hydroxybutanoyl-CoA + NAD+ <=> Acetoacetyl-CoA + NADH + H+ (R01975, EC 1.1.1.35). Catalysed by 3-hydroxyacyl-CoA dehydrogenase / enoyl-CoA hydratase / 3-hydroxybutyryl-CoA epimerase: fadJ; 3-hydroxyacyl-CoA dehydrogenase / enoyl-CoA hydratase / 3-hydroxybutyryl-CoA epimerase / enoyl-CoA isomerase: fadB.
Acetoacetyl-CoA <=> Acetyl-CoA. 2 Acetyl-CoA <=> CoA + Acetoacetyl-CoA (R00238, EC 2.3.1.16, 2.3.1.9). Catalysed by acetyl-CoA C-acetyltransferase: CYG50_18800; acetyl-CoA acyltransferase: fadI, fadA.
Acetaldehyde <=> Acetyl-CoA. Acetaldehyde + CoA + NAD+ <=> Acetyl-CoA + NADH + H+ (R00228, EC 1.2.1.10). Catalysed by acetaldehyde dehydrogenase (acetylating): CYG50_19270; acetaldehyde dehydrogenase / alcohol dehydrogenase: adhE (CYG50_04745).
Oxaloacetate + Acetyl-CoA <=> Citrate. Citrate + CoA <=> Acetyl-CoA + H2O + Oxaloacetate (R00351, EC 2.3.3.1, 2.3.3.5). Catalysed by citrate synthase: CYG50_10335; 2-methylcitrate synthase: prpC.
Isocitrate <=> Oxalosuccinate. Isocitrate + NADP+ <=> Oxalosuccinate + NADPH + H+ (R01899, EC 1.1.1.42). Catalysed by isocitrate dehydrogenase: CYG50_03400.
Oxalosuccinate <=> 2-Oxoglutarate. Oxalosuccinate <=> 2-Oxoglutarate + CO2 (R00268, EC 1.1.1.42). Catalysed by isocitrate dehydrogenase: CYG50_03400.
2-Oxoglutarate <=> L-Glutamate. L-Glutamate + NADP+ + H2O <=> 2-Oxoglutarate + Ammonia + NADPH + H+ (R00248, EC 1.4.1.13, 1.4.1.4). Catalysed by glutamate dehydrogenase (NADP+): CYG50_15605; glutamate synthase (NADPH) small chain: CYG50_19950.
5-Oxopentanoate <=> Glutarate. 5-Oxopentanoate + NAD+ + H2O <=> Glutarate + NADH + H+ (R02401, EC 1.2.1.20). Catalysed by succinate-semialdehyde dehydrogenase / glutarate-semialdehyde dehydrogenase: CYG50_11495, CYG50_12985.
L-Lysine <=> D-Lysine (R00460, EC 5.1.1.10). Catalysed by amino-acid racemase: CYG50_07180; amino-acid racemase: CYG50_04445.
(R)-2-Hydroxyglutarate <=> 2-Oxoglutarate (R13036, EC 1.1.-.-). Catalysed by (R)-2-hydroxyglutarate dehydrogenase: CYG50_07475.
Glycine <=> L-Serine. 5,10-Methylenetetrahydrofolate + Glycine + H2O <=> Tetrahydrofolate + L-Serine (R00945, EC 2.1.2.1). Catalysed by glycine hydroxymethyltransferase: CYG50_01975.
Hydroxypyruvate <=> D-Glycerate. D-Glycerate + NAD+ <=> Hydroxypyruvate + NADH + H+ (R01388, EC 1.1.1.81). Catalysed by glyoxylate/hydroxypyruvate/2-ketogluconate reductase: CYG50_19010; glyoxylate/hydroxypyruvate reductase: ghrA (CYG50_06805).
D-Glycerate <=> 2-Phospho-D-glycerate. D-Glycerate + ATP <=> 2-Phospho-D-glycerate + ADP (R08572, EC 2.7.1.165). Catalysed by glycerate 2-kinase: CYG50_18810.
2-Phospho-D-glycerate <=> Phosphoenolpyruvate. 2-Phospho-D-glycerate <=> Phosphoenolpyruvate + H2O (R00658, EC 4.2.1.11). Catalysed by enolase 1/2/3: CYG50_21445.
Acetate <=> Acetyl-CoA. ATP + Acetate + CoA <=> AMP + Diphosphate + Acetyl-CoA (R00235, EC 6.2.1.1). Catalysed by acetyl-CoA synthetase: acs (CYG50_15825).
10-Formyltetrahydrofolate <=> 5,10-Methenyltetrahydrofolate. 5,10-Methenyltetrahydrofolate + H2O <=> 10-Formyltetrahydrofolate + H+ (R01655, EC 3.5.4.9). Catalysed by methylenetetrahydrofolate dehydrogenase (NADP+) / methenyltetrahydrofolate cyclohydrolase: folD (CYG50_21710).
5,10-Methenyltetrahydrofolate <=> 5,10-Methylenetetrahydrofolate. 5,10-Methylenetetrahydrofolate + NADP+ <=> 5,10-Methenyltetrahydrofolate + NADPH (R01220, EC 1.5.1.5). Catalysed by methylenetetrahydrofolate dehydrogenase (NADP+) / methenyltetrahydrofolate cyclohydrolase: folD.
5,10-Methylenetetrahydrofolate <=> 5-Methyltetrahydrofolate. 5-Methyltetrahydrofolate + NAD+ <=> 5,10-Methylenetetrahydrofolate + NADH + H+ (R07168, EC 1.5.1.54). Catalysed by methylenetetrahydrofolate reductase (NADH): metF (CYG50_17165).
Maleic acid <=> Fumarate (R01087, EC 5.2.1.1). Catalysed by maleate isomerase: CYG50_13585.
(2R)-3-Sulfolactate <=> 3-Sulfopyruvate. (2R)-3-Sulfolactate + NAD+ <=> 3-Sulfopyruvate + NADH + H+ (R07136, EC 1.1.1.37). Catalysed by malate dehydrogenase: mdh.
L-Aspartate <=> 4-Phospho-L-aspartate. ATP + L-Aspartate <=> ADP + 4-Phospho-L-aspartate (R00480, EC 2.7.2.4). Catalysed by aspartate kinase: lysC (CYG50_13955); bifunctional aspartokinase / homoserine dehydrogenase 1: thrA (CYG50_12385); bifunctional aspartokinase / homoserine dehydrogenase 2: CYG50_17140.
4-Phospho-L-aspartate <=> L-Aspartate 4-semialdehyde. L-Aspartate 4-semialdehyde + Orthophosphate + NADP+ <=> 4-Phospho-L-aspartate + NADPH + H+ (R02291, EC 1.2.1.11). Catalysed by aspartate-semialdehyde dehydrogenase: asd (CYG50_16155).
3-Oxopropanoate <=> Acetyl-CoA. 3-Oxopropanoate + CoA + NAD+ <=> Acetyl-CoA + CO2 + NADH + H+ (R00705, EC 1.2.1.18, 1.2.1.27). Catalysed by malonate-semialdehyde dehydrogenase (acetylating) / methylmalonate-semialdehyde dehydrogenase: CYG50_22310.
3-Oxopropanoate <=> Acetyl-CoA. 3-Oxopropanoate + CoA + NADP+ <=> Acetyl-CoA + CO2 + NADPH + H+ (R00706, EC 1.2.1.18). Catalysed by malonate-semialdehyde dehydrogenase (acetylating) / methylmalonate-semialdehyde dehydrogenase: CYG50_22310.
D-Fructose 6-phosphate <=> D-Fructose 1,6-bisphosphate. ATP + D-Fructose 6-phosphate <=> ADP + D-Fructose 1,6-bisphosphate (R00756, EC 2.7.1.11). Catalysed by 6-phosphofructokinase 1: pfkA (CYG50_17005).
Oxaloacetate <=> Phosphoenolpyruvate. ATP + Oxaloacetate <=> ADP + Phosphoenolpyruvate + CO2 (R00341, EC 4.1.1.49). Catalysed by phosphoenolpyruvate carboxykinase (ATP): pckA (CYG50_15635).
(S)-Malate <=> Pyruvate + CO2. (S)-Malate + NADP+ <=> Pyruvate + CO2 + NADPH + H+ (R00216, EC 1.1.1.40). Catalysed by malate dehydrogenase (oxaloacetate-decarboxylating)(NADP+): CYG50_04030.
